L-lyxose degradation in an organism or community that the file does not name
Subsystem of output_orthofinder_from_IAI1 (PaulineGHG/aucomana), a genome-scale metabolic model of an organism or community that the file does not name. It holds 3 reactions and 6 genes.

1. L-xylulose kinase (LYXK-RXN)
   L-xylulose + ATP → H+ + L-xylulose 5-phosphate + ADP  (cytosol)
   Genes: EcHS_A3784

2. L-xylulose 5-phosphate 3-epimerase (LXULRU5P-RXN)
   L-xylulose 5-phosphate → L-ribulose 5-phosphate  (cytosol)
   Genes: (EcHS_A4441) or (EcHS_A3786)

3. L-ribulose-5-phosphate 4-epimerase (RIBULPEPIM-RXN)
   L-ribulose 5-phosphate ⇌ D-xylulose 5-phosphate  (cytosol)
   Genes: (EcHS_A4442) or (EcHS_A0065) or (EcHS_A3787)

Genes: EcHS_A4441, EcHS_A3786, EcHS_A3784, EcHS_A4442, EcHS_A0065, EcHS_A3787